Threonine and Lysine Metabolism in Corynebacterium glutamicum ATCC 13032
Subsystem of iCW773_Jens_psilocybin (27410/group-assignment-2021-Group-13-Psilocybin-production-in-Corynebacterium-glutamicum), a genome-scale metabolic model of Corynebacterium glutamicum ATCC 13032. It holds 13 reactions and 15 genes.
The model file names no subsystems; reactions are grouped by the subsystem or pathway that their identifiers have in BiGG, VMH, KEGG or MetaCyc, so a group may be only a fragment of its pathway.

reaction | equation | compartment | EC | gene rule | PMID
ASAD: aspartate_Semialdehyde dehydrogenase | L_Aspartate 4_Semialdehyde + NADP+ + Phosphate <-> 4-Phospho L aspartate + H+ + NADPH | cytosol | 1.2.1.11 | cg0307 | -
ASPK: aspartokinase | L_Aspartate + ATP -> 4-Phospho L aspartate + ADP | cytosol | 2.7.2.4 | cg0306 | -
DHDPS: dihydrodipicolinate synthase | L_Aspartate 4_Semialdehyde + Pyruvate -> 2,3_Dihydrodipicolinate + 2 H2O + H+ | cytosol | - | cg2161 | -
DHDPRy: dihydrodipicolinate reductase (NADPH) | 2,3_Dihydrodipicolinate + H+ + NADPH -> NADP+ + 2,3,4,5-Tetrahydrodipicolinate | cytosol | 1.3.1.26 | cg2163 | -
DAPDH: diaminopimelate dehydrogenase | 2 H+ + NADPH + Ammonium + 2,3,4,5-Tetrahydrodipicolinate -> meso-2,6_Diaminoheptanedioate + NADP+ | cytosol | - | cg2900 | -
DAPDC: diaminopimelate decarboxylase | meso-2,6_Diaminoheptanedioate + H+ -> CO2 + L_Lysine | cytosol | 4.1.1.20 | cg1334 and cg2343 | -
THDPS: tetrahydrodipicolinate succinylase | H2O + SuccinyL_CoA + 2,3,4,5-Tetrahydrodipicolinate -> CoA + N SuccinyL 2 L amino-6-oxoheptanedioate | cytosol | 2.3.1.117 | cg1256 and cg1259 | -
SDPTA: succinyldiaminopimelate transaminase | L_Glutamate + N SuccinyL 2 L amino-6-oxoheptanedioate -> 2-Oxoglutarate + N SuccinyL LL 2,6 Diaminoheptanedioate | cytosol | 2.6.1.17 | cg0931 | -
SDPDS: succinyL_diaminopimelate desuccinylase | H2O + N SuccinyL LL 2,6 Diaminoheptanedioate -> LL 2,6 Diaminoheptanedioate + Succinate | cytosol | 3.5.1.18 | cg1260 | -
DAPE: diaminopimelate epimerase | LL 2,6 Diaminoheptanedioate -> meso-2,6_Diaminoheptanedioate | cytosol | 5.1.1.7 | cg2129 | -
HSDy: homoserine dehydrogenase (NADPH) | L_Aspartate 4_Semialdehyde + H+ + NADPH -> L_Homoserine + NADP+ | cytosol | 1.1.1.3 | cg1337 | -
HSK: homoserine kinase | ATP + L_Homoserine -> ADP + H+ + O-Phospho L homoserine | cytosol | 2.7.1.39 | cg1337 and cg1338 | -
THRS: threonine synthase | H2O + O-Phospho L homoserine -> Phosphate + L_Threonine | cytosol | 4.2.3.1 | cg2437 | -